Carbohydrates and related molecules in Limosilactobacillus reuteri
Subsystem of Lreu_LR8 (Lactobacillus_reuteri_MM41A_GEM), a genome-scale metabolic model of Limosilactobacillus reuteri. It holds 4 reactions and 3 genes.
The model file names no subsystems; reactions are grouped by the subsystem or pathway that their identifiers have in BiGG, VMH, KEGG or MetaCyc, so a group may be only a fragment of its pathway.

reaction | equation | compartment | EC | gene rule | PMID
alcohol dehydrogenase (L-glyceraldehyde to glycerol, NADP) | L-Glyceraldehyde + H+ + NADPH <-> Glycerol + NADP+ | cytosol | 1.1.1.372 | DKZ34_07820 | -
arabinose reductase | L-Arabinose + H+ + NADPH <-> L-Arabinitol + NADP+ | cytosol | 1.1.1.2, 1.1.1.21 | DKZ34_07820 | -
glucose-1-phosphate phosphodismutase | 2 D-Glucose 1-phosphate -> D-Glucose 1,6-bisphosphate + D-Glucose | cytosol | - | DKZ34_09990 | -
B phosphoglucomutase | Beta D glucose 6 phosphate <-> Beta D Glucose 1 phosphate | cytosol | 5.4.2.6 | DKZ34_09990 or lp_0066_missing | -

Genes: DKZ34_07820, DKZ34_09990, lp_0066_missing